Path2Models BMID000000141939: genome-scale metabolic model of Actinosynnema mirum (strain ATCC 29888 / DSM 43827 / NBRC 14064 / IMRU 3971)
Generated automatically from KEGG and MetaCyc with the SuBliMinaL Toolbox for the Path2Models project (PMID 24180668). The file also holds 2217 placeholder transport steps without genes, one for each metabolite, which are not listed.

The model has 2235 reactions, 4373 metabolites and 2102 genes. Metabolites by compartment: intracellular 2170, extracellular 2170, biomass 33.
The model assigns no subsystems; reactions are grouped by the KEGG pathway of their KEGG reaction, so a group may be only a fragment of its pathway. Arrows are two-way because the pipeline did not curate directions.

Subsystems (reactions, genes):
- Reactions with no subsystem: 850, 834
- Purine metabolism: 90, 134
- Pyrimidine metabolism: 81, 94
- Arginine and proline metabolism: 62, 110
- Porphyrin and chlorophyll metabolism: 57, 64
- Glycolysis / Gluconeogenesis: 45, 90
- Cysteine and methionine metabolism: 43, 61
- Pyruvate metabolism: 40, 84
- Amino sugar and nucleotide sugar metabolism: 39, 60
- Glycine, serine and threonine metabolism: 37, 84
- Fatty acid biosynthesis: 37, 20
- Starch and sucrose metabolism: 33, 44
- Fatty acid degradation: 33, 53
- Carbon fixation pathways in prokaryotes: 31, 91
- Glyoxylate and dicarboxylate metabolism: 31, 67
- Alanine, aspartate and glutamate metabolism: 31, 68
- Methane metabolism: 29, 77
- Valine, leucine and isoleucine degradation: 29, 44
- Phenylalanine, tyrosine and tryptophan biosynthesis: 29, 50
- Citrate cycle (TCA cycle): 26, 51
- Fatty acid elongation: 26, 35
- Aminoacyl-tRNA biosynthesis: 26, 57
- Galactose metabolism: 25, 26
- Pentose phosphate pathway: 24, 55
- Valine, leucine and isoleucine biosynthesis: 24, 25
- Phenylalanine metabolism: 24, 64
- Pantothenate and CoA biosynthesis: 23, 33
- Nicotinate and nicotinamide metabolism: 23, 31
- Fructose and mannose metabolism: 22, 33
- One carbon pool by folate: 22, 25
- Carbon fixation in photosynthetic organisms: 21, 49
- Propanoate metabolism: 21, 34
- Glycerophospholipid metabolism: 21, 27
- Glutathione metabolism: 20, 31
- Butanoate metabolism: 20, 66
- Nitrogen metabolism: 20, 45
- Histidine metabolism: 20, 34
- Tryptophan metabolism: 19, 47
- Terpenoid backbone biosynthesis: 19, 33
- Ubiquinone and other terpenoid-quinone biosynthesis: 19, 25
- Streptomycin biosynthesis: 19, 31
- Folate biosynthesis: 19, 22
- Lysine biosynthesis: 17, 29
- Vitamin B6 metabolism: 17, 19
- Biosynthesis of unsaturated fatty acids: 16, 19
- Peptidoglycan biosynthesis: 16, 26
- Inositol phosphate metabolism: 15, 25
- Lysine degradation: 15, 47
- Tyrosine metabolism: 15, 25
- Aminobenzoate degradation: 14, 25
- beta-Alanine metabolism: 14, 25
- Biotin metabolism: 14, 17
- Benzoate degradation: 13, 54
- Sulfur metabolism: 13, 21
- Riboflavin metabolism: 13, 25
- Carotenoid biosynthesis: 13, 7
- Pentose and glucuronate interconversions: 12, 13
- Glycerolipid metabolism: 12, 23
- Selenocompound metabolism: 12, 18
- Toluene degradation: 12, 18
- Sesquiterpenoid and triterpenoid biosynthesis: 12, 4
- Cyanoamino acid metabolism: 11, 30
- Xylene degradation: 11, 16
- Thiamine metabolism: 11, 14
- alpha-Linolenic acid metabolism: 10, 24
- Ascorbate and aldarate metabolism: 9, 8
- Styrene degradation: 8, 11
- Biosynthesis of ansamycins: 8, 11
- Steroid degradation: 8, 3
- Taurine and hypotaurine metabolism: 7, 18
- Phenylpropanoid biosynthesis: 7, 16
- Chlorocyclohexane and chlorobenzene degradation: 7, 3
- Chloroalkane and chloroalkene degradation: 7, 5
- D-Glutamine and D-glutamate metabolism: 6, 28
- Geraniol degradation: 6, 9
- Dioxin degradation: 6, 14
- Atrazine degradation: 5, 8
- C5-Branched dibasic acid metabolism: 5, 11
- Caprolactam degradation: 5, 19
- Polycyclic aromatic hydrocarbon degradation: 5, 7
- Biosynthesis of vancomycin group antibiotics: 5, 6
- Limonene and pinene degradation: 5, 8
- Glucosinolate biosynthesis: 4, 4
- Isoquinoline alkaloid biosynthesis: 4, 7
- Betalain biosynthesis: 4, 2
- Bisphenol degradation: 4, 1
- Polyketide sugar unit biosynthesis: 4, 13
- Arachidonic acid metabolism: 4, 6
- Lipoic acid metabolism: 4, 2
- Biosynthesis of type II polyketide products: 4, 8
- Penicillin and cephalosporin biosynthesis: 3, 6
- Tropane, piperidine and pyridine alkaloid biosynthesis: 3, 7
- Butirosin and neomycin biosynthesis: 3, 15
- Sphingolipid metabolism: 3, 4
- Retinol metabolism: 3, 5
- D-Arginine and D-ornithine metabolism: 3, 0
- Synthesis and degradation of ketone bodies: 2, 6
- Biosynthesis of siderophore group nonribosomal peptides: 2, 5
- Novobiocin biosynthesis: 2, 7
- Stilbenoid, diarylheptanoid and gingerol biosynthesis: 2, 6
- Fluorobenzoate degradation: 2, 1
- D-Alanine metabolism: 2, 25
- Naphthalene degradation: 2, 3
- Ethylbenzene degradation: 2, 2
- Primary bile acid biosynthesis: 2, 1
- Glycosphingolipid biosynthesis - ganglio series: 2, 2
- Glycosaminoglycan degradation: 2, 2
- Steroid biosynthesis: 2, 1
- Biosynthesis of 12-, 14- and 16-membered macrolides: 2, 1
- Monoterpenoid biosynthesis: 2, 1
- Flavonoid biosynthesis: 1, 5
- Indole alkaloid biosynthesis: 1, 2
- Benzoxazinoid biosynthesis: 1, 3
- Lipopolysaccharide biosynthesis: 1, 2
- Tetracycline biosynthesis: 1, 2
- Aflatoxin biosynthesis: 1, 2
- Zeatin biosynthesis: 1, 1
- N-Glycan biosynthesis: 1, 1
- Steroid hormone biosynthesis: 1, 1
- Phosphonate and phosphinate metabolism: 1, 2
- Caffeine metabolism: 1, 1
- Drug metabolism - other enzymes: 1, 1

Biomass reaction BIOMASS_REACTION: glycine + L-tyrosine zwitterion + L-aspartate(1-) + L-lysinium(1+) + L-threonine zwitterion + L-isoleucine zwitterion + L-leucine zwitterion + L-valine zwitterion + L-argininium(1+) + L-asparagine zwitterion + glutamate(1-) + L-glutamine zwitterion + L-proline + L-histidine zwitterion + L-alanine zwitterion + L-serine + L-cysteine zwitterion + L-methionine zwitterion + L-phenylalanine + L-tryptophan zwitterion + AMP + GMP(3-) + CMP + UMP(2-) + dAMP + dGMP(2-) + dCMP(2-) + dTMP + glycogen + ATP => ADP + phosphate + biomass